# Metabolic pathways - Chelonia mydas (green sea turtle) (part 10 of 13)
KEGG pathway cmy01100
Organism: Chelonia mydas (green sea turtle) (Eukaryotes > Animals > Reptiles > Testudines)
Derived from the reference map by orthology, which does not show that the pathway is active here.

[Further reactions]
- Thomsen-Friedenreich antigen <=> Sialyl T antigen. CMP-N-acetylneuraminate + Thomsen-Friedenreich antigen <=> CMP + Sialyl T antigen (R05913, EC 2.4.3.4). Catalysed by beta-galactoside alpha-2,3-sialyltransferase (sialyltransferase 4A): ST3GAL1 (102942769); beta-galactoside alpha-2,3-sialyltransferase (sialyltransferase 4B): ST3GAL2 (102941283).
- Sialyl T antigen <=> (Gal)1 (GalNAc)1 (Neu5Ac)2 (Ser/Thr)1. CMP-N-acetylneuraminate + Sialyl T antigen <=> CMP + G00027 (R05914, EC 2.4.3.3, 2.4.3.7). Catalysed by N-acetylgalactosaminide alpha-2,6-sialyltransferase (sialyltransferase 7C): ST6GALNAC3 (102940238); N-acetylgalactosaminide alpha-2,6-sialyltransferase (sialyltransferase 7D): ST6GALNAC4 (102932867); alpha-N-acetylgalactosaminide alpha-2,6-sialyltransferase (sialyltransferase 7A): ST6GALNAC1 (102934815); alpha-N-acetylgalactosaminide alpha-2,6-sialyltransferase (sialyltransferase 7B): ST6GALNAC2 (102939328), 102945850.
- (GalNAc)1 (GlcNAc)1 (Ser/Thr)1 <=> (Gal)1 (GalNAc)1 (GlcNAc)1 (Ser/Thr)1. UDP-D-galactose + G00031 <=> UDP + G00032 (R07628, EC 2.4.1.-). Catalysed by beta-1,4-galactosyltransferase 5: B4GALT5.
- Biotin <=> Biotinyl-5'-AMP. ATP + Biotin <=> Diphosphate + Biotinyl-5'-AMP (R01074, EC 6.3.4.10, 6.3.4.11, 6.3.4.15, 6.3.4.9). Catalysed by biotin---protein ligase: HLCS (102944554).
- Biotinyl-5'-AMP <=> Holo-[carboxylase]. Biotinyl-5'-AMP + Apo-[carboxylase] <=> AMP + Holo-[carboxylase] (R05145, EC 6.3.4.10, 6.3.4.11, 6.3.4.15, 6.3.4.9). Catalysed by biotin---protein ligase: HLCS.
- HCO3- <=> CO2. HCO3- + H+ <=> CO2 + H2O (R10092, EC 4.2.1.1). Catalysed by carbonic anhydrase: 102930911, CA12 (102934878), CA14 (102935555), CA7 (102935809), CA6 (102936162), CA8 (102938180), 102939631, 102941459, CA1 (102941682), 102941909, CA5A (102945861), CA9 (114021263); carbonic anhydrase 2: 102930688, 119563918; carbonic anhydrase 4: CA4 (102930043).
- Starch <=> alpha-D-Glucose. Starch + H2O <=> D-Glucose + Starch (R01790, EC 3.2.1.3). Catalysed by maltase-glucoamylase: SI.
- Starch <=> Dextrin. Starch <=> Dextrin + Maltose (R02112, EC 3.2.1.1). Catalysed by alpha-amylase: 102933401, 102933630.
- Maltodextrin <=> Maltose. Maltodextrin + H2O <=> Maltose (R11262, EC 3.2.1.1). Catalysed by alpha-amylase: 102933401, 102933630.
- Maltose <=> D-Glucose. Maltose + H2O <=> 2 D-Glucose (R00028, EC 3.2.1.20). Catalysed by maltase-glucoamylase: SI; lysosomal alpha-glucosidase: 102934350, GAA; neutral alpha-glucosidase C: GANC.
- S-Adenosyl-L-homocysteine <=> S-Adenosyl-L-methionine. S-Adenosyl-L-methionine + Glycine <=> S-Adenosyl-L-homocysteine + Sarcosine (R00367, EC 2.1.1.20). Catalysed by glycine N-methyltransferase: GNMT (102938095).
- 6-Pyruvoyltetrahydropterin <=> 6-Lactoyl-5,6,7,8-tetrahydropterin. 6-Lactoyl-5,6,7,8-tetrahydropterin + NADP+ <=> 6-Pyruvoyltetrahydropterin + NADPH + H+ (R04285, EC 1.1.1.184, 1.1.1.21). Catalysed by aldehyde reductase: 102945034, 102947668; carbonyl reductase 1: 102941881, 102945673, 119566793.
- 6-Lactoyl-5,6,7,8-tetrahydropterin <=> Tetrahydrobiopterin. Tetrahydrobiopterin + NADP+ <=> 6-Lactoyl-5,6,7,8-tetrahydropterin + NADPH + H+ (R01813, EC 1.1.1.153). Catalysed by sepiapterin reductase: SPR, 114021677.
- Tetrahydrobiopterin <=> Dihydrobiopterin. Dihydrobiopterin + NADH + H+ <=> Tetrahydrobiopterin + NAD+ (R01793, EC 1.5.1.34). Catalysed by dihydropteridine reductase: QDPR (102935663).
- 7,8-Dihydrobiopterin <=> Sepiapterin. 7,8-Dihydrobiopterin + NADP+ <=> Sepiapterin + NADPH + H+ (R02975, EC 1.1.1.153, 1.1.1.184). Catalysed by sepiapterin reductase: SPR, 114021677; carbonyl reductase 1: 102941881, 102945673, 119566793.
- Tetrahydrobiopterin <=> Dihydrobiopterin. Dihydrobiopterin + NADPH + H+ <=> Tetrahydrobiopterin + NADP+ (R01794, EC 1.5.1.34). Catalysed by dihydropteridine reductase: QDPR.
- Tetrahydrobiopterin <=> 4a-Hydroxytetrahydrobiopterin. L-Phenylalanine + Tetrahydrobiopterin + Oxygen <=> L-Tyrosine + 4a-Hydroxytetrahydrobiopterin (R07211, EC 1.14.16.1). Catalysed by phenylalanine-4-hydroxylase: PAH.
- 4a-Hydroxytetrahydrobiopterin <=> Dihydrobiopterin. 4a-Hydroxytetrahydrobiopterin <=> Dihydrobiopterin + H2O (R04734, EC 4.2.1.96). Catalysed by 4a-hydroxytetrahydrobiopterin dehydratase: PCBD1 (102942138), PCBD2 (102944039).
- Tetrahydrobiopterin <=> 4a-Hydroxytetrahydrobiopterin. L-Tyrosine + Tetrahydrobiopterin + Oxygen <=> 3,4-Dihydroxy-L-phenylalanine + 4a-Hydroxytetrahydrobiopterin (R07212, EC 1.14.16.2). Catalysed by tyrosine 3-monooxygenase: TH, 102941678.
- Tetrahydrobiopterin <=> 4a-Hydroxytetrahydrobiopterin. L-Tryptophan + Tetrahydrobiopterin + Oxygen <=> 5-Hydroxy-L-tryptophan + 4a-Hydroxytetrahydrobiopterin (R07213, EC 1.14.16.4). Catalysed by tryptophan 5-monooxygenase: TPH2, TPH1.
- Tetrahydrobiopterin <=> 6-(1'-Hydroxy-2'-oxopropyl)-tetrahydropterin. Tetrahydrobiopterin + NADP+ <=> 6-(1'-Hydroxy-2'-oxopropyl)-tetrahydropterin + NADPH + H+ (R11764, EC 1.1.1.21). Catalysed by aldehyde reductase: 102945034, 102947668.
- 6-(1'-Hydroxy-2'-oxopropyl)-tetrahydropterin <=> 6-Pyruvoyltetrahydropterin. 6-(1'-Hydroxy-2'-oxopropyl)-tetrahydropterin + NADP+ <=> 6-Pyruvoyltetrahydropterin + NADPH + H+ (R11763, EC 1.1.1.153, 1.1.1.213). Catalysed by sepiapterin reductase: SPR, 114021677; aldo-keto reductase family 1 member C3: 102943008, 102946053, 119563672.
- Tetrahydrobiopterin <=> 7,8-Dihydrobiopterin. Tetrahydrobiopterin + NADP+ <=> 7,8-Dihydrobiopterin + NADPH + H+ (R11765, EC 1.5.1.3). Catalysed by dihydrofolate reductase: DHFR.
- Naringenin <=> Naringenin 7-O-beta-D-glucoside. Naringenin 7-O-beta-D-glucoside + H2O <=> Naringenin + beta-D-Glucose (R13081, EC 3.2.1.21). Catalysed by beta-glucosidase: 102932811; beta-glucosidase: 102947298.
- N-Acetylneuraminate <=> N-Acetyl-D-mannosamine. N-Acetylneuraminate <=> N-Acetyl-D-mannosamine + Pyruvate (R01811, EC 4.1.3.3). Catalysed by N-acetylneuraminate lyase: NPL (102944158).
- Tyramine <=> 4-Hydroxyphenylacetaldehyde. Tyramine + H2O + Oxygen <=> 4-Hydroxyphenylacetaldehyde + Ammonia + Hydrogen peroxide (R02382, EC 1.4.3.21, 1.4.3.4). Catalysed by monoamine oxidase: 102935766, 102945341; primary-amine oxidase: AOC3.
- Very-long-chain acyl-CoA <=> Very-long-chain trans-2,3-dehydroacyl-CoA. Very-long-chain acyl-CoA + NADP+ <=> Very-long-chain trans-2,3-dehydroacyl-CoA + NADPH + H+ (R10828, EC 1.3.1.93). Catalysed by very-long-chain enoyl-CoA reductase: TECR (102929357), 102931932.
- 1,3-Diaminopropane <=> 3-Aminopropanal. 1,3-Diaminopropane + Oxygen + H2O <=> 3-Aminopropanal + Ammonia + Hydrogen peroxide (R03139, EC 1.4.3.21). Catalysed by primary-amine oxidase: AOC3.
- (S)-4-Hydroxymandelonitrile <=> Dhurrin. Dhurrin + H2O <=> (S)-4-Hydroxymandelonitrile + beta-D-Glucose (R10035, EC 3.2.1.21). Catalysed by beta-glucosidase: 102932811; beta-glucosidase: 102947298.
- Sphinganine <=> Sphinganine 1-phosphate. ATP + Sphinganine <=> ADP + Sphinganine 1-phosphate (R02976, EC 2.7.1.91). Catalysed by sphingosine kinase: SPHK1, SPHK2.
- Sphinganine 1-phosphate <=> Ethanolamine phosphate. Sphinganine 1-phosphate <=> Ethanolamine phosphate + Hexadecanal (R02464, EC 4.1.2.27). Catalysed by sphinganine-1-phosphate aldolase: SGPL1.
- Ethanolamine phosphate <=> Acetaldehyde. Ethanolamine phosphate + H2O <=> Acetaldehyde + Ammonia + Orthophosphate (R00748, EC 4.2.3.2). Catalysed by ethanolamine-phosphate phospho-lyase: ETNPPL (102931281).
- Sphinganine <=> Dihydroceramide. Dihydroceramide + H2O <=> Fatty acid + Sphinganine (R06518, EC 3.5.1.23). Catalysed by dihydroceramidase: ACER3 (102929469); acid ceramidase: ASAH1; neutral ceramidase: 102945456.
- Sphinganine <=> Sphinganine 1-phosphate. Sphinganine 1-phosphate + H2O <=> Sphinganine + Orthophosphate (R06520, EC 3.1.3.4). Catalysed by phospholipid phosphatase: 102933032, PLPP1, PLPP3, PLPP2; sphingosine-1-phosphate phosphatase 1: SGPP1 (102948002); sphingosine-1-phosphate phosphotase 2: SGPP2 (102946621).
- Phytosphingosine <=> Phytoceramide. Phytoceramide + H2O <=> Fatty acid + Phytosphingosine (R06528, EC 3.5.1.23). Catalysed by acid ceramidase: ASAH1; neutral ceramidase: 102945456.
- N-Acylsphingosine <=> Ceramide 1-phosphate. ATP + N-Acylsphingosine <=> ADP + Ceramide 1-phosphate (R01495, EC 2.7.1.138). Catalysed by ceramide kinase: CERK (102936368), 102938596.
- N-Acylsphingosine <=> Sphingosine. Acyl-CoA + Sphingosine <=> CoA + N-Acylsphingosine (R01496, EC 2.3.1.291, 2.3.1.297, 2.3.1.298, 2.3.1.299). Catalysed by sphingoid base N-stearoyltransferase: CERS1; sphingoid base N-palmitoyltransferase: CERS6, CERS5; very-long-chain ceramide synthase: CERS2; very-long-chain ceramide synthase / ultra-long-chain ceramide synthase: CERS3.
- Sphingosine <=> Psychosine. UDP-alpha-D-galactose + Sphingosine <=> UDP + Psychosine (R01928, EC 2.4.1.47). Catalysed by ceramide galactosyltransferase: UGT8, 102941238.
- Sphingosine <=> Sphingosine 1-phosphate. Sphingosine 1-phosphate + H2O <=> Sphingosine + Orthophosphate (R06521, EC 3.1.3.4). Catalysed by phospholipid phosphatase: 102933032, PLPP1, PLPP3, PLPP2; sphingosine-1-phosphate phosphatase 1: SGPP1; sphingosine-1-phosphate phosphotase 2: SGPP2.
- Sphingosine <=> Psychosine. Psychosine + H2O <=> D-Galactose + Sphingosine (R13179, EC 3.2.1.46). Catalysed by galactosylceramidase: GALC (102931374).
- N-Acylsphingosine <=> Glucosylceramide. Glucosylceramide + H2O <=> D-Glucose + N-Acylsphingosine (R01498, EC 3.2.1.45). Catalysed by glucosylceramidase: 102942333, GBA1 (102942550); non-lysosomal glucosylceramidase: GBA2 (114021617).
- N-Acylsphingosine <=> Sphingomyelin. Sphingomyelin + H2O <=> N-Acylsphingosine + Choline phosphate (R02541, EC 3.1.4.12). Catalysed by sphingomyelin phosphodiesterase: SMPD1 (119566932); sphingomyelin phosphodiesterase 2: SMPD2 (102935543); sphingomyelin phosphodiesterase 3: SMPD3 (102941840); sphingomyelin phosphodiesterase 4: SMPD4 (102943505); ectonucleotide pyrophosphatase/phosphodiesterase family member 7: ENPP7 (102943179), 102944026.
- N-Acylsphingosine <=> Galactosylceramide. Galactosylceramide + H2O <=> D-Galactose + N-Acylsphingosine (R03617, EC 3.2.1.46). Catalysed by galactosylceramidase: GALC.
- Galactosylceramide <=> GM4. Galactosylceramide + N-Acetylneuraminate <=> GM4 + H2O (R04018, EC 3.2.1.18). Catalysed by sialidase-2/3/4: NEU4 (102935180), 102935338, NEU2 (102935789), 119563702, 119563737.
- Galactosylceramide <=> Sulfatide. Sulfatide + H2O <=> Galactosylceramide + Sulfate (R04856, EC 3.1.6.8). Catalysed by arylsulfatase A: ARSA (102937664).
- N-Acylsphingosine <=> Ceramide 1-phosphate. Ceramide 1-phosphate + H2O <=> N-Acylsphingosine + Orthophosphate (R06522, EC 3.1.3.4). Catalysed by phospholipid phosphatase: 102933032, PLPP1, PLPP3, PLPP2; sphingosine-1-phosphate phosphatase 1: SGPP1; sphingosine-1-phosphate phosphotase 2: SGPP2.
- N-Acylsphingosine <=> Sphingomyelin. N-Acylsphingosine + Phosphatidylcholine <=> Sphingomyelin + 1,2-Diacyl-sn-glycerol (R08969, EC 2.7.8.27). Catalysed by sphingomyelin synthase / ceramide phosphoethanolamine synthase / phosphatidylethanolamine phospholipase C: SGMS2 (102929744), SGMS1 (102942050).
- S-(Hydroxymethyl)glutathione <=> S-Formylglutathione. S-(Hydroxymethyl)glutathione + NAD+ <=> S-Formylglutathione + NADH + H+ (R06983, EC 1.1.1.284). Catalysed by S-(hydroxymethyl)glutathione dehydrogenase / alcohol dehydrogenase: 102946787.
- S-Formylglutathione <=> Formate. S-Formylglutathione + H2O <=> Formate + Glutathione (R00527, EC 3.1.2.12). Catalysed by S-formylglutathione hydrolase: ESD (102945173).
- (GlcNAc)2 (Man)5 (Asn)1 <=> (GlcNAc)3 (Man)5 (Asn)1. UDP-N-acetyl-D-glucosamine + G00012 <=> UDP + G00013 (R05983, EC 2.4.1.101). Catalysed by alpha-1,3-mannosyl-glycoprotein beta-1,2-N-acetylglucosaminyltransferase: MGAT1 (102938441).
- (GalNAc)2 (GlcA)1 (S)2 <=> DWA-2. G12336 + H2O <=> DWA-2 + N-Acetylgalactosamine 4-sulfate (R07825, EC 3.2.1.35). Catalysed by hyaluronoglucosaminidase: SPAM1, 102933270, 102933500, HYAL3, HYAL2, HYAL1, 102946634.
- Molybdoenzyme molybdenum cofactor <=> Thio-molybdenum cofactor. Molybdoenzyme molybdenum cofactor + L-Cysteine + Reduced acceptor + H+ <=> Thio-molybdenum cofactor + L-Alanine + H2O + Acceptor (R11583, EC 2.8.1.9). Catalysed by molybdenum cofactor sulfurtransferase: MOCOS (102946540).
- Dopamine <=> 3,4-Dihydroxyphenylacetaldehyde. Dopamine + H2O + Oxygen <=> 3,4-Dihydroxyphenylacetaldehyde + Ammonia + Hydrogen peroxide (R04300, EC 1.4.3.21, 1.4.3.4). Catalysed by monoamine oxidase: 102935766, 102945341; primary-amine oxidase: AOC3.
- Dopamine <=> 3-Methoxytyramine. S-Adenosyl-L-methionine + Dopamine <=> S-Adenosyl-L-homocysteine + 3-Methoxytyramine (R04301, EC 2.1.1.6). Catalysed by catechol O-methyltransferase: TOMT (102944412), COMT (102945092).
- 3-Methoxytyramine <=> 3-Methoxy-4-hydroxyphenylacetaldehyde. 3-Methoxytyramine + H2O + Oxygen <=> 3-Methoxy-4-hydroxyphenylacetaldehyde + Hydrogen peroxide + Ammonia (R04890, EC 1.4.3.4). Catalysed by monoamine oxidase: 102935766, 102945341.
- 3-Methoxy-4-hydroxyphenylacetaldehyde <=> Homovanillate. 3-Methoxy-4-hydroxyphenylacetaldehyde + NAD+ + H2O <=> Homovanillate + NADH + H+ (R04888, EC 1.2.1.5). Catalysed by aldehyde dehydrogenase (NAD(P)+): 102931111, ALDH3B1.
- Homovanillate <=> 3,4-Dihydroxyphenylacetate. S-Adenosyl-L-methionine + 3,4-Dihydroxyphenylacetate <=> S-Adenosyl-L-homocysteine + Homovanillate (R03304, EC 2.1.1.6). Catalysed by catechol O-methyltransferase: TOMT, COMT.
- 3-Methoxy-4-hydroxyphenylacetaldehyde <=> Homovanillate. 3-Methoxy-4-hydroxyphenylacetaldehyde + NADP+ + H2O <=> Homovanillate + NADPH + H+ (R04889, EC 1.2.1.5). Catalysed by aldehyde dehydrogenase (NAD(P)+): 102931111, ALDH3B1.
- gamma-L-Glutamyl-L-cysteine <=> 5-Oxoproline + L-Cysteine (R02743, EC 4.3.2.9). Catalysed by gamma-glutamylcyclotransferase: GGCT (102934944).
- 5-Oxoproline <=> L-Glutamate. ATP + 5-Oxoproline + 2 H2O <=> ADP + Orthophosphate + L-Glutamate (R00251, EC 3.5.2.9). Catalysed by 5-oxoprolinase (ATP-hydrolysing): OPLAH (102940367).
- Propanoate <=> Propanoyl-CoA. ATP + Propanoate + CoA <=> AMP + Diphosphate + Propanoyl-CoA (R00925, EC 6.2.1.1, 6.2.1.17). Catalysed by acetyl-CoA synthetase: ACSS1, 102943359, ACSS2; propionyl-CoA synthetase: ACSS3 (102932363).
- D-Tagatose 6-phosphate <=> D-Tagatose 1,6-bisphosphate. D-Tagatose 6-phosphate + ATP <=> D-Tagatose 1,6-bisphosphate + ADP (R03236, EC 2.7.1.11). Catalysed by 6-phosphofructokinase 1: PFKM, PFKL, PFKP.
- D-Tagatose 6-phosphate <=> D-Tagatose 1,6-bisphosphate. CTP + D-Tagatose 6-phosphate <=> CDP + D-Tagatose 1,6-bisphosphate (R03237, EC 2.7.1.11). Catalysed by 6-phosphofructokinase 1: PFKM, PFKL, PFKP.
- D-Tagatose 6-phosphate <=> D-Tagatose 1,6-bisphosphate. UTP + D-Tagatose 6-phosphate <=> UDP + D-Tagatose 1,6-bisphosphate (R03238, EC 2.7.1.11). Catalysed by 6-phosphofructokinase 1: PFKM, PFKL, PFKP.
- D-Tagatose 6-phosphate <=> D-Tagatose 1,6-bisphosphate. ITP + D-Tagatose 6-phosphate <=> IDP + D-Tagatose 1,6-bisphosphate (R03239, EC 2.7.1.11). Catalysed by 6-phosphofructokinase 1: PFKM, PFKL, PFKP.
- D-myo-Inositol 1,4,5-trisphosphate <=> 1D-myo-Inositol 1,4-bisphosphate. D-myo-Inositol 1,4,5-trisphosphate + H2O <=> 1D-myo-Inositol 1,4-bisphosphate + Orthophosphate (R03394, EC 3.1.3.56). Catalysed by inositol polyphosphate 5-phosphatase INPP5A: INPP5A; inositol polyphosphate 5-phosphatase INPP5J/K: INPP5J, INPP5K.
- 1D-myo-Inositol 1,4-bisphosphate <=> myo-Inositol 4-phosphate. 1D-myo-Inositol 1,4-bisphosphate + H2O <=> myo-Inositol 4-phosphate + Orthophosphate (R03393, EC 3.1.3.57). Catalysed by inositol polyphosphate 1-phosphatase: INPP1, 102947691.
- myo-Inositol 4-phosphate <=> myo-Inositol. myo-Inositol 4-phosphate + H2O <=> myo-Inositol + Orthophosphate (R01186, EC 3.1.3.25). Catalysed by myo-inositol-1(or 4)-monophosphatase: IMPA2, IMPA1.
- D-myo-Inositol 1,4,5-trisphosphate <=> 1D-myo-Inositol 1,3,4,5-tetrakisphosphate. 1D-myo-Inositol 1,3,4,5-tetrakisphosphate + H2O <=> D-myo-Inositol 1,4,5-trisphosphate + Orthophosphate (R03434, EC 3.1.3.62). Catalysed by multiple inositol-polyphosphate phosphatase / 2,3-bisphosphoglycerate 3-phosphatase: MINPP1.
- 1D-myo-Inositol 1,3,4,5-tetrakisphosphate <=> 1D-myo-Inositol 1,3,4-trisphosphate. ATP + 1D-myo-Inositol 1,3,4-trisphosphate <=> ADP + 1D-myo-Inositol 1,3,4,5-tetrakisphosphate (R03428, EC 2.7.1.159). Catalysed by inositol-1,3,4-trisphosphate 5/6-kinase / inositol-tetrakisphosphate 1-kinase: 102932685, ITPK1.
- D-myo-Inositol 1,4,5-trisphosphate <=> 1D-myo-Inositol 1,4,5,6-tetrakisphosphate. ATP + D-myo-Inositol 1,4,5-trisphosphate <=> ADP + 1D-myo-Inositol 1,4,5,6-tetrakisphosphate (R05800, EC 2.7.1.151). Catalysed by inositol-polyphosphate multikinase: IPMK.
- 1D-myo-Inositol 1,4,5,6-tetrakisphosphate <=> 1D-myo-Inositol 1,3,4,5,6-pentakisphosphate. ATP + 1D-myo-Inositol 1,4,5,6-tetrakisphosphate <=> ADP + 1D-myo-Inositol 1,3,4,5,6-pentakisphosphate (R05801, EC 2.7.1.151). Catalysed by inositol-polyphosphate multikinase: IPMK.
- Putrescine <=> 4-Aminobutyraldehyde. Putrescine + Oxygen + H2O <=> 4-Aminobutyraldehyde + Ammonia + Hydrogen peroxide (R01151, EC 1.4.3.22). Catalysed by diamine oxidase: AOC1.
- 4-Aminobutyraldehyde <=> 4-Aminobutanoate. 4-Aminobutyraldehyde + NADP+ + H2O <=> 4-Aminobutanoate + NADPH + H+ (R01986, EC 1.2.1.3). Catalysed by aldehyde dehydrogenase (NAD+): ALDH3A2, ALDH2, ALDH16A1; aldehyde dehydrogenase family 9 member A1: ALDH9A1; aldehyde dehydrogenase family 7 member A1: ALDH7A1.
- 4-Aminobutyraldehyde <=> 4-Aminobutanoate. 4-Aminobutyraldehyde + NAD+ + H2O <=> 4-Aminobutanoate + NADH + H+ (R02549, EC 1.2.1.3). Catalysed by aldehyde dehydrogenase (NAD+): ALDH3A2, ALDH2, ALDH16A1; aldehyde dehydrogenase family 9 member A1: ALDH9A1; aldehyde dehydrogenase family 7 member A1: ALDH7A1.
- N-Methylputrescine <=> 1-Methylpyrrolinium. N-Methylputrescine + Oxygen + H+ <=> 1-Methylpyrrolinium + Hydrogen peroxide + Ammonia (R04027, EC 1.4.3.21). Catalysed by primary-amine oxidase: AOC3.
- Putrescine <=> N-Acetylputrescine. Acetyl-CoA + Putrescine <=> CoA + N-Acetylputrescine (R01154, EC 2.3.1.57). Catalysed by diamine N-acetyltransferase: SAT1 (102932775), 102934752, SATL1 (102936355), 102942355, 102948152, 119564565.
- Spermidine <=> Spermine. S-Adenosylmethioninamine + Spermidine <=> 5'-Methylthioadenosine + Spermine (R02869, EC 2.5.1.22). Catalysed by spermine synthase: SMS (102933684).
- 5-Hydroxy-L-tryptophan <=> 5-Hydroxy-N-formylkynurenine. 5-Hydroxy-L-tryptophan + Oxygen <=> 5-Hydroxy-N-formylkynurenine (R02702, EC 1.13.11.52). Catalysed by indoleamine 2,3-dioxygenase: 102945834, 102946062.
- 5-Hydroxy-N-formylkynurenine <=> 5-Hydroxykynurenine. 5-Hydroxy-N-formylkynurenine + H2O <=> 5-Hydroxykynurenine + Formate (R04911, EC 3.5.1.9). Catalysed by arylformamidase: AFMID.
- L-Noradrenaline <=> 3,4-Dihydroxymandelaldehyde. L-Noradrenaline + H2O + Oxygen <=> 3,4-Dihydroxymandelaldehyde + Ammonia + Hydrogen peroxide (R02532, EC 1.4.3.4). Catalysed by monoamine oxidase: 102935766, 102945341.
- 3,4-Dihydroxymandelaldehyde <=> L-Adrenaline. L-Adrenaline + H2O + Oxygen <=> 3,4-Dihydroxymandelaldehyde + Methylamine + Hydrogen peroxide (R02919, EC 1.4.3.4). Catalysed by monoamine oxidase: 102935766, 102945341.
- L-Adrenaline <=> L-Metanephrine. S-Adenosyl-L-methionine + L-Adrenaline <=> S-Adenosyl-L-homocysteine + L-Metanephrine (R02920, EC 2.1.1.6). Catalysed by catechol O-methyltransferase: TOMT, COMT.
- L-Metanephrine <=> 3-Methoxy-4-hydroxyphenylglycolaldehyde. L-Metanephrine + H2O + Oxygen <=> 3-Methoxy-4-hydroxyphenylglycolaldehyde + Hydrogen peroxide + Methylamine (R04894, EC 1.4.3.4). Catalysed by monoamine oxidase: 102935766, 102945341.
- 3-Methoxy-4-hydroxyphenylglycolaldehyde <=> 3-Methoxy-4-hydroxymandelate. 3-Methoxy-4-hydroxyphenylglycolaldehyde + NAD+ + H2O <=> 3-Methoxy-4-hydroxymandelate + NADH + H+ (R04891, EC 1.2.1.5). Catalysed by aldehyde dehydrogenase (NAD(P)+): 102931111, ALDH3B1.
- 3-Methoxy-4-hydroxyphenylglycolaldehyde <=> 3-Methoxy-4-hydroxymandelate. 3-Methoxy-4-hydroxyphenylglycolaldehyde + NADP+ + H2O <=> 3-Methoxy-4-hydroxymandelate + NADPH + H+ (R04892, EC 1.2.1.5). Catalysed by aldehyde dehydrogenase (NAD(P)+): 102931111, ALDH3B1.
- 3,4-Dihydroxymandelaldehyde <=> 3,4-Dihydroxyphenylethyleneglycol. 3,4-Dihydroxyphenylethyleneglycol + NAD+ <=> 3,4-Dihydroxymandelaldehyde + NADH + H+ (R04880, EC 1.1.1.1). Catalysed by S-(hydroxymethyl)glutathione dehydrogenase / alcohol dehydrogenase: 102946787; alcohol dehydrogenase 1/7: 102932219; alcohol dehydrogenase 4: 102947015.
- 3,4-Dihydroxyphenylethyleneglycol <=> 3-Methoxy-4-hydroxyphenylethyleneglycol. S-Adenosyl-L-methionine + 3,4-Dihydroxyphenylethyleneglycol <=> S-Adenosyl-L-homocysteine + 3-Methoxy-4-hydroxyphenylethyleneglycol (R04881, EC 2.1.1.6). Catalysed by catechol O-methyltransferase: TOMT, COMT.
- 3,4-Dihydroxymandelaldehyde <=> 3,4-Dihydroxymandelate. 3,4-Dihydroxymandelaldehyde + NAD+ + H2O <=> 3,4-Dihydroxymandelate + NADH + H+ (R04882, EC 1.2.1.5). Catalysed by aldehyde dehydrogenase (NAD(P)+): 102931111, ALDH3B1.
- 3,4-Dihydroxymandelate <=> 3-Methoxy-4-hydroxymandelate. S-Adenosyl-L-methionine + 3,4-Dihydroxymandelate <=> S-Adenosyl-L-homocysteine + 3-Methoxy-4-hydroxymandelate (R04887, EC 2.1.1.6). Catalysed by catechol O-methyltransferase: TOMT, COMT.
- 3,4-Dihydroxymandelaldehyde <=> 3,4-Dihydroxymandelate. 3,4-Dihydroxymandelaldehyde + NADP+ + H2O <=> 3,4-Dihydroxymandelate + NADPH + H+ (R04883, EC 1.2.1.5). Catalysed by aldehyde dehydrogenase (NAD(P)+): 102931111, ALDH3B1.
- L-Noradrenaline <=> L-Normetanephrine. S-Adenosyl-L-methionine + L-Noradrenaline <=> S-Adenosyl-L-homocysteine + L-Normetanephrine (R02534, EC 2.1.1.6). Catalysed by catechol O-methyltransferase: TOMT, COMT.
- L-Normetanephrine <=> 3-Methoxy-4-hydroxyphenylglycolaldehyde. L-Normetanephrine + H2O + Oxygen <=> 3-Methoxy-4-hydroxyphenylglycolaldehyde + Ammonia + Hydrogen peroxide (R04893, EC 1.4.3.4). Catalysed by monoamine oxidase: 102935766, 102945341.
- L-Glutamate 5-semialdehyde <=> L-Glutamate. L-Glutamate 5-semialdehyde + NAD+ + H2O <=> L-Glutamate + NADH + H+ (R00245, EC 1.2.1.88). Catalysed by 1-pyrroline-5-carboxylate dehydrogenase: ALDH4A1.
- 3'-Phosphoadenylyl sulfate <=> Adenylyl sulfate. 3'-Phosphoadenylyl sulfate + H2O <=> Adenylyl sulfate + Orthophosphate (R00508, EC 3.1.3.7). Catalysed by 3'(2'), 5'-bisphosphate nucleotidase: BPNT1 (102931623); Golgi-resident PAP phosphatase: BPNT2 (102935218).
- D-Galactose <=> Galactitol. D-Galactose + NADH + H+ <=> Galactitol + NAD+ (R01093, EC 1.1.1.21). Catalysed by aldehyde reductase: 102945034, 102947668.
- D-Galactose <=> Galactitol. D-Galactose + NADPH + H+ <=> Galactitol + NADP+ (R01095, EC 1.1.1.21). Catalysed by aldehyde reductase: 102945034, 102947668.
- UDP-alpha-D-galactose <=> Lactose. UDP-alpha-D-galactose + D-Glucose <=> UDP + Lactose (R00503, EC 2.4.1.22). Catalysed by beta-1,4-galactosyltransferase 1: B4GALT1; beta-1,4-galactosyltransferase 2: B4GALT2.
- Lactose <=> alpha-D-Glucose + D-Galactose. Lactose + H2O <=> alpha-D-Glucose + D-Galactose (R01678, EC 3.2.1.108, 3.2.1.23). Catalysed by lactase-phlorizin hydrolase: LCT (102946778); beta-galactosidase: GLB1.
- Raffinose <=> Sucrose. Raffinose + H2O <=> D-Galactose + Sucrose (R01103, EC 3.2.1.22). Catalysed by alpha-galactosidase: GLA (102945652).
- Melibiose <=> D-Glucose. Melibiose + H2O <=> D-Galactose + D-Glucose (R01101, EC 3.2.1.22). Catalysed by alpha-galactosidase: GLA.
- D-Gal alpha 1->6D-Gal alpha 1->6D-Glucose <=> D-Galactose. D-Gal alpha 1->6D-Gal alpha 1->6D-Glucose + H2O <=> D-Galactose + Melibiose (R05549, EC 3.2.1.22). Catalysed by alpha-galactosidase: GLA.
- Raffinose <=> Stachyose. Stachyose + H2O <=> Raffinose + D-Galactose (R03634, EC 3.2.1.22). Catalysed by alpha-galactosidase: GLA.
- 1-Alkyl-2-acylglycerol <=> 1-Alkyl-2-acylglycerophosphoethanolamine. CDP-ethanolamine + 1-Alkyl-2-acylglycerol <=> CMP + 1-Alkyl-2-acylglycerophosphoethanolamine (R06364, EC 2.7.8.1). Catalysed by ethanolaminephosphotransferase: SELENOI; choline/ethanolamine phosphotransferase: CEPT1.
- sn-Glycerol 3-phosphate <=> Glycerone phosphate. sn-Glycerol 3-phosphate + NAD+ <=> Glycerone phosphate + NADH + H+ (R00842, EC 1.1.1.8). Catalysed by glycerol-3-phosphate dehydrogenase (NAD+): 102931901, GPD1L (102934050), GPD1 (102939076).
- sn-Glycerol 3-phosphate <=> Glycerol. ATP + Glycerol <=> ADP + sn-Glycerol 3-phosphate (R00847, EC 2.7.1.30). Catalysed by glycerol kinase: GK (102931994).
- sn-Glycerol 3-phosphate <=> Glycerone phosphate. sn-Glycerol 3-phosphate + FAD <=> Glycerone phosphate + FADH2 (R00848, EC 1.1.5.3). Catalysed by glycerol-3-phosphate dehydrogenase: GPD2 (102930483).
- Acylglycerone phosphate <=> O-Alkylglycerone phosphate. Acylglycerone phosphate + Long-chain alcohol <=> O-Alkylglycerone phosphate + Long-chain acid anion (R04311, EC 2.5.1.26). Catalysed by alkyldihydroxyacetonephosphate synthase: AGPS (102942743).
- 1-Alkyl-2-acetyl-sn-glycerol <=> 2-Acetyl-1-alkyl-sn-glycero-3-phosphocholine. CDP-choline + 1-Alkyl-2-acetyl-sn-glycerol <=> CMP + 2-Acetyl-1-alkyl-sn-glycero-3-phosphocholine (R04321, EC 2.7.8.2). Catalysed by diacylglycerol cholinephosphotransferase: CHPT1; choline/ethanolamine phosphotransferase: CEPT1.
- 2-Acetyl-1-alkyl-sn-glycero-3-phosphocholine <=> 1-Organyl-2-lyso-sn-glycero-3-phosphocholine. Acetyl-CoA + 1-Organyl-2-lyso-sn-glycero-3-phosphocholine <=> CoA + 2-Acetyl-1-alkyl-sn-glycero-3-phosphocholine (R03437, EC 2.3.1.67). Catalysed by lysophosphatidylcholine acyltransferase / lyso-PAF acetyltransferase: LPCAT1 (102930396), LPCAT2 (102931433); lysophospholipid acyltransferase: LPCAT4 (102933145).
- 1-Organyl-2-lyso-sn-glycero-3-phosphocholine <=> 1-Radyl-2-acyl-sn-glycero-3-phosphocholine. Acyl-CoA + 1-Organyl-2-lyso-sn-glycero-3-phosphocholine <=> CoA + 1-Radyl-2-acyl-sn-glycero-3-phosphocholine (R03438, EC 2.3.1.23). Catalysed by lysophosphatidylcholine acyltransferase / lyso-PAF acetyltransferase: LPCAT1, LPCAT2.
- 1-Organyl-2-lyso-sn-glycero-3-phosphocholine <=> 1-Radyl-2-acyl-sn-glycero-3-phosphocholine. 1-Radyl-2-acyl-sn-glycero-3-phosphocholine + H2O <=> 1-Organyl-2-lyso-sn-glycero-3-phosphocholine + Carboxylate (R07387, EC 3.1.1.4). Catalysed by secretory phospholipase A2: PLA2G12B, PLA2G10, 102938652, PLA2G2F, PLA2G3, 102947902, 114021270, PLA2G1B, PROCA1, PLA2G12A; phospholipase B1, membrane-associated: PLB1; cytosolic phospholipase A2: 102930792, PLA2G4A, 102936869, 102937094, 102937323, 102937553, 102937778, 102938233, 102942934, 102947510, 102947735, 119567853; HRAS-like suppressor 3: 102931230, 102934068, 102934292, 102937837.
- 2-Acetyl-1-alkyl-sn-glycero-3-phosphocholine <=> 1-Organyl-2-lyso-sn-glycero-3-phosphocholine. 2-Acetyl-1-alkyl-sn-glycero-3-phosphocholine + H2O <=> 1-Organyl-2-lyso-sn-glycero-3-phosphocholine + Acetate (R04452, EC 3.1.1.47). Catalysed by platelet-activating factor acetylhydrolase: PLA2G7 (102929986), PAFAH2 (102930082); platelet-activating factor acetylhydrolase IB subunit alpha: PAFAH1B1 (102939776); platelet-activating factor acetylhydrolase IB subunit beta/gamma: PAFAH1B3 (102940992), PAFAH1B2 (102942965).
- 1,2-Diacyl-sn-glycerol <=> Phosphatidate. ATP + 1,2-Diacyl-sn-glycerol <=> ADP + Phosphatidate (R02240, EC 2.7.1.107). Catalysed by diacylglycerol kinase (ATP): DGKA (102929713), DGKQ (102934609), DGKD (102934673), DGKZ (102939758), DGKB (102939915), DGKG (102940136), DGKI (102943678), DGKK (102946843), DGKH (102947311), DGKE (102947877).
- N-Acetyl-D-glucosamine 6-phosphate <=> D-Glucosamine 6-phosphate. N-Acetyl-D-glucosamine 6-phosphate + H2O <=> D-Glucosamine 6-phosphate + Acetate (R02059, EC 3.5.1.25). Catalysed by N-acetylglucosamine-6-phosphate deacetylase: AMDHD2 (102941017).
- cis-4-Hydroxy-D-proline <=> 1-Pyrroline-4-hydroxy-2-carboxylate. cis-4-Hydroxy-D-proline + Oxygen <=> 1-Pyrroline-4-hydroxy-2-carboxylate + Hydrogen peroxide (R04221, EC 1.4.3.3). Catalysed by D-amino-acid oxidase: DAO.
- 3-(Methylthio)propanoate <=> 1,2-Dihydroxy-5-(methylthio)pent-1-en-3-one. 1,2-Dihydroxy-5-(methylthio)pent-1-en-3-one + Oxygen <=> 3-(Methylthio)propanoate + Formate + CO (R07363, EC 1.13.11.53). Catalysed by 1,2-dihydroxy-3-keto-5-methylthiopentene dioxygenase: ADI1.
- Ethylene oxide <=> Ethylene glycol. Ethylene oxide + H2O <=> Ethylene glycol (R05842, EC 3.3.2.10). Catalysed by soluble epoxide hydrolase / lipid-phosphate phosphatase: EPHX2 (102944771).
- Phytic acid <=> 1-Diphosinositol pentakisphosphate. ATP + Phytic acid <=> ADP + 1-Diphosinositol pentakisphosphate (R05799, EC 2.7.4.24). Catalysed by inositol-hexakisphosphate/diphosphoinositol-pentakisphosphate 1-kinase: PPIP5K1 (102934620), PPIP5K2 (102946417).
- 1-Diphosinositol pentakisphosphate <=> 1D-myo-Inositol 1,5-bis(diphosphate) 2,3,4,6-tetrakisphosphate. ATP + 1-Diphosinositol pentakisphosphate <=> ADP + 1D-myo-Inositol 1,5-bis(diphosphate) 2,3,4,6-tetrakisphosphate (R10548, EC 2.7.4.21). Catalysed by inositol-hexakisphosphate 5-kinase: IP6K1 (102940234), IP6K3 (102946244), IP6K2 (102946917).
- Phytic acid <=> 5-PP-InsP5. ATP + Phytic acid <=> ADP + 5-PP-InsP5 (R09087, EC 2.7.4.21). Catalysed by inositol-hexakisphosphate 5-kinase: IP6K1, IP6K3, IP6K2.
- 5-PP-InsP5 <=> 1D-myo-Inositol 1,5-bis(diphosphate) 2,3,4,6-tetrakisphosphate. ATP + 5-PP-InsP5 <=> ADP + 1D-myo-Inositol 1,5-bis(diphosphate) 2,3,4,6-tetrakisphosphate (R08964, EC 2.7.4.24). Catalysed by inositol-hexakisphosphate/diphosphoinositol-pentakisphosphate 1-kinase: PPIP5K1, PPIP5K2.
- Calcidiol <=> Secalciferol. Calcidiol + 2 Reduced adrenal ferredoxin + 2 H+ + Oxygen <=> Secalciferol + 2 Oxidized adrenal ferredoxin + H2O (R09516, EC 1.14.15.16). Catalysed by vitamin D3 24-hydroxylase: 102932138.
- Calcitriol <=> Calcitetrol. Calcitriol + 2 Reduced adrenal ferredoxin + 2 H+ + Oxygen <=> Calcitetrol + 2 Oxidized adrenal ferredoxin + H2O (R09515, EC 1.14.15.16). Catalysed by vitamin D3 24-hydroxylase: 102932138.
- 1-Acylglycerol <=> 1-Acyl-sn-glycerol 3-phosphate. ATP + 1-Acylglycerol <=> ADP + 1-Acyl-sn-glycerol 3-phosphate (R02757, EC 2.7.1.94). Catalysed by acylglycerol kinase: AGK (102939481).
- 1-Acylglycerol <=> 1,2-Diacyl-sn-glycerol. Acyl-CoA + 1-Acylglycerol <=> CoA + 1,2-Diacyl-sn-glycerol (R03755, EC 2.3.1.22). Catalysed by 2-acylglycerol O-acyltransferase 2: MOGAT2 (102931086); 2-acylglycerol O-acyltransferase 1: MOGAT1 (102946170).
